One subsystem of Supplementary_file_1_iZM516 (AaroncrowAries/etiZM564), a genome-scale metabolic model of Zymomonas mobilis subsp. mobilis ZM4 = ATCC 31821: 3 reactions and 1 gene.
The model file names no subsystems; reactions are grouped by the subsystem or pathway that their identifiers have in BiGG, VMH, KEGG or MetaCyc, so a group may be only a fragment of its pathway.

reaction | equation | compartment | EC | gene rule | PMID
L-Leucine:2-oxoglutarate aminotransferase | 2-Oxoglutarate + L-Leucine <-> L-Glutamate + 4MOP | cytosol | 2.6.1.42, 2.6.1.6, 2.6.1.67 | ilvE [ZMO1_ZMO0913] | -
L-Valine:2-oxoglutarate aminotransferase | 2-Oxoglutarate + L-Valine <-> L-Glutamate + 3-Methyl-2-oxobutanoate | cytosol | 2.6.1.42 | ilvE [ZMO1_ZMO0913] | -
L-Isoleucine:2-oxoglutarate aminotransferase | 2-Oxoglutarate + L-Isoleucine <-> L-Glutamate + 3MOP | cytosol | 2.6.1.42 | ilvE [ZMO1_ZMO0913] | -

Subsystem: Valine, leucine and isoleucine degradation